# Cardiolipin Biosynthesis CL(22:6(4Z,7Z,10Z,13Z,16Z,19Z)/22:5(4Z,7Z,10Z,13Z,16Z)/18:0/22:5(4Z,7Z,10Z,13Z,16Z)) (SMP0341215)

Organism: Mus musculus
Category: Metabolite Pathway / Metabolic

## Summary
Cardiolipin (CL) is an important component of the inner mitochondrial membrane where it constitutes about 20% of the total lipid composition. It is essential for the optimal function of numerous enzymes that are involved in mitochondrial energy metabolism (Wikipedia). Cardiolipin biosynthesis occurs mainly in the mitochondria, but there also exists an alternative synthesis route for CDP-diacylglycerol that takes place in the endoplasmic reticulum. This second route may supplement this pathway. All membrane-localized enzymes are coloured dark green in the image. First, dihydroxyacetone phosphate (or glycerone phosphate) from glycolysis is used by the cytosolic enzyme glycerol-3-phosphate dehydrogenase [NAD(+)] to synthesize sn-glycerol 3-phosphate. Second, the mitochondrial outer membrane enzyme glycerol-3-phosphate acyltransferase esterifies an acyl-group to the sn-1 position of sn-glycerol 3-phosphate to form 1-acyl-sn-glycerol 3-phosphate (lysophosphatidic acid or LPA). Third, the enzyme 1-acyl-sn-glycerol-3-phosphate acyltransferase converts LPA into phosphatidic acid (PA or 1,2-diacyl-sn-glycerol 3-phosphate) by esterifying an acyl-group to the sn-2 position of the glycerol backbone. PA is then transferred to the inner mitochondrial membrane to continue cardiolipin synthesis. Fourth, magnesium-dependent phosphatidate cytidylyltransferase catalyzes the conversion of PA into CDP-diacylglycerol. Fifth, CDP-diacylglycerol--glycerol-3-phosphate 3-phosphatidyltransferase synthesizes phosphatidylglycerophosphate (PGP). Sixth, phosphatidylglycerophosphatase and protein-tyrosine phosphatase dephosphorylates PGP to form phosphatidylglycerol (PG). Last, cardiolipin synthase catalyzes the synthesis of cardiolipin by transferring a phosphatidyl group from a second CDP-diacylglycerol to PG. It requires a divalent metal cation cofactor.

## References
PMID 3027100, PMID 3755721, PMID 3015943, PMID 1721057, PMID 16682971, PMID 16141072